Nucleotide Salvage Pathway in an organism or community that the file does not name
Subsystem of ModelinRefCondition_aicar_c (bgoli/cbmpy-dev), a genome-scale metabolic model of an organism or community that the file does not name. It holds 40 reactions.
The model file names no subsystems; reactions are grouped by the subsystem or pathway that their identifiers have in BiGG, VMH, KEGG or MetaCyc, so a group may be only a fragment of its pathway.

1. nicotinate-nucleotide adenylyltransferase reversible, EC 2.7.7.1, 2.7.7.18
   ATP + H+ + Nicotinate D-ribonucleotide ⇌ Diphosphate + Deamino-NAD+  (cytosol)

2. 5'-nucleotidase (AMP), EC 3.1.3.5
   H2O + AMP → Phosphate + Adenosine  (cytosol)

3. purine-nucleoside phosphorylase (Adenosine), EC 2.4.2.1
   Phosphate + Adenosine ⇌ Adenine + alpha-D-Ribose 1-phosphate  (cytosol)

4. adenine phosphoribosyltransferase, EC 2.4.2.7, 2.4.2.8
   Adenine + 5-Phospho-alpha-D-ribose 1-diphosphate → Diphosphate + AMP  (cytosol)

5. ribonucleoside-diphosphate reductase (UDP), EC 1.17.4.1
   UDP + Reduced thioredoxin → H2O + dUDP + Oxidized thioredoxin  (cytosol)

6. nucleoside-diphosphate kinase (ATP_dUDP), EC 2.7.4.6
   ATP + dUDP ⇌ ADP + dUTP  (cytosol)

7. uridylate kinase (dUMP), EC 2.7.4.13, 2.7.4.4, 2.7.4.9
   ATP + dUMP ⇌ ADP + dUDP  (cytosol)

8. thymidylate synthase, EC 2.1.1.45
   5,10-Methylenetetrahydrofolate + dUMP → 7,8-Dihydrofolate + dTMP  (cytosol)

9. dTMP kinase, EC 2.7.4.12, 2.7.4.13, 2.7.4.9
   ATP + dTMP ⇌ ADP + dTDP  (cytosol)

10. nucleoside-diphosphate kinase (ATP_dTDP), EC 2.7.4.6
   ATP + dTDP ⇌ ADP + dTTP  (cytosol)

11. nucleoside-diphosphate kinase (ATP_UDP), EC 2.7.4.6
   ATP + UDP ⇌ ADP + UTP  (cytosol)

12. Nucleoside triphosphate pyrophosphorylase (utp), EC 3.6.1.8, 3.6.1.9
   H2O + UTP → H+ + Diphosphate + UMP  (cytosol)

13. UMP kinase, EC 2.7.4.14, 2.7.4.22, 2.7.4.4
   ATP + UMP ⇌ ADP + UDP  (cytosol)

14. nucleoside-diphosphate kinase (ATP_GDP), EC 2.7.4.6
   ATP + GDP ⇌ ADP + GTP  (cytosol)

15. pyruvate kinase(3), EC 2.7.1.40
   H+ + GDP + Phosphoenolpyruvate → GTP + Pyruvate  (cytosol)

16. pyruvate kinase(2), EC 2.7.1.40
   H+ + Phosphoenolpyruvate + UDP → Pyruvate + UTP  (cytosol)

17. guanylate cyclase, EC 4.6.1.1, 4.6.1.2
   GTP → Diphosphate + 3',5'-Cyclic GMP  (cytosol)

18. ADPribose diphosphatase, EC 3.6.1.13
   H2O + ADPribose → 2 H+ + AMP + alpha-D-Ribose 5-phosphate  (cytosol)

19. thymidine kinase (ATP_thymidine), EC 2.7.1.145, 2.7.1.21
   ATP + Thymidine → ADP + H+ + dTMP  (cytosol)

20. Nucleoside triphosphate pyrophosphorylase (itp), EC 3.6.1.-, 3.6.1.8, 3.6.1.9
   ITP + H2O → IMP + Diphosphate + H+  (cytosol)

21. ribonucleoside-diphosphate reductase (GDP), EC 1.17.4.1
   GDP + Reduced thioredoxin → H2O + dGDP + Oxidized thioredoxin  (cytosol)

22. nucleoside-diphosphate kinase (ATP_dGDP), EC 2.7.4.6
   ATP + dGDP ⇌ ADP + dGTP  (cytosol)

23. Nucleoside triphosphate tripolyhydrolase, EC 3.1.5.1
   H2O + dGTP → Inorganic triphosphate + Deoxyguanosine  (cytosol)

24. ribonucleoside-diphosphate reductase (ADP), EC 1.17.4.1
   ADP + Reduced thioredoxin → H2O + dADP + Oxidized thioredoxin  (cytosol)

25. nucleoside-diphosphate kinase (ATP_dADP), EC 2.7.4.6
   ATP + dADP ⇌ ADP + dATP  (cytosol)

26. cytidylate kinase (CMP), EC 2.7.4.14, 2.7.4.25
   ATP + CMP ⇌ ADP + CDP  (cytosol)

27. nucleoside-diphosphate kinase (ATP_CDP), EC 2.7.4.6
   ATP + CDP ⇌ ADP + CTP  (cytosol)

28. Nucleoside triphosphate pyrophosphorylase (ctp), EC 3.6.1.65, 3.6.1.8, 3.6.1.9
   H2O + CTP → H+ + Diphosphate + CMP  (cytosol)

29. pyruvate kinase(4), EC 2.7.1.40
   H+ + CDP + Phosphoenolpyruvate → Pyruvate + CTP  (cytosol)

30. ribonucleoside-diphosphate reductase (CDP), EC 1.17.4.1
   CDP + Reduced thioredoxin → H2O + dCDP + Oxidized thioredoxin  (cytosol)

31. nucleoside-diphosphate kinase (ATP_dCDP), EC 2.7.4.6
   ATP + dCDP ⇌ ADP + dCTP  (cytosol)

32. dCTP deaminase, EC 3.5.4.13
   H+ + H2O + dCTP → Ammonium + dUTP  (cytosol)

33. 5'-nucleotidase (CMP), EC 3.1.3.5, 3.1.3.91
   H2O + CMP → Phosphate + Cytidine  (cytosol)

34. adenylate kinase, EC 2.7.4.3
   ATP + AMP ⇌ 2 ADP  (cytosol)

35. Nucleoside triphosphate pyrophosphorylase (gtp), EC 3.6.1.-, 3.6.1.8, 3.6.1.9
   H2O + GTP → H+ + Diphosphate + GMP  (cytosol)

36. guanylate kinase (GMP_ATP), EC 2.7.4.8
   ATP + GMP ⇌ ADP + GDP  (cytosol)

37. adenylate cyclase, EC 4.6.1.1
   ATP → Diphosphate + 3',5'-Cyclic AMP, Adenosine 3[-,5[-cyclic monophosphate, Cyclic adenylic acid  (cytosol)

38. AMP nucleosidase, EC 3.2.2.4
   H2O + AMP → alpha-D-Ribose 5-phosphate + Adenine  (cytosol)

39. Cytosine deaminase, EC 3.5.4.1
   H+ + H2O + Cytosine → Ammonium + Uracil  (cytosol)

40. uracil phosphoribosyltransferase, EC 2.4.2.9
   5-Phospho-alpha-D-ribose 1-diphosphate + Uracil → Diphosphate + UMP  (cytosol)